# Phosphatidylcholine Biosynthesis PC(22:4(7Z,10Z,13Z,16Z)/22:5(4Z,7Z,10Z,13Z,16Z)) (SMP0087158, PW088177)

Organism: Rattus norvegicus
Category: Metabolite Pathway / Metabolic
Propagated by homology from PW015777

## Summary
Phosphatidylcholines (PC) are a class of phospholipids that incorporate a phosphocholine headgroup into a diacylglycerol backbone. They are the most abundant phospholipid in eukaryotic cell membranes and has both structural and signalling roles. In eukaryotes, there exist two phosphatidylcholine biosynthesis pathways: the Kennedy pathway and the methylation pathway. The Kennedy pathway begins with the direct phosphorylation of free choline into phosphocholine followed by conversion into CDP-choline and subsequently phosphatidylcholine. It is the major synthesis route in animals. The methylation pathway involves the 3 successive methylations of phosphatidylethanolamine to form phosphatidylcholine. The first reaction of the Kennedy pathway involves the cytosol-localized enzyme choline/ethanolamine kinase catalyzing the conversion of choline into phosphocholine. Second, choline-phosphate cytidylyltransferase, localized to the endoplasmic reticulum membrane, catalyzes the conversion of phosphocholine to CDP-choline. Last, choline/ethanolaminephosphotransferase catalyzes phosphatidylcholine biosynthesis from CDP-choline. It requires either magnesium or manganese ions as cofactors. A parallel Kennedy pathway forms phosphatidylethanolamine from ethanolamine - the only difference being a different enzyme, ethanolamine-phosphate cytidylyltransferase, catalyzing the second step. Phosphatidylethanolamine is also synthesized from phosphatidylserine in the mitochondrial membrane by phosphatidylserine decarboxylase. Phosphatidylethanolamine funnels into the methylation pathway in which phosphatidylethanolamine N-methyltransferase (PEMT) then catalyzes three sequential N-methylation steps to convert phosphatidylethanolamine to phosphatidylcholine. PEMT uses S-adenosyl-L-methionine as a methyl donor.

## Proteins
Phosphatidylethanolamine N-methyltransferase (Pemt, Q08388); Phosphatidylserine decarboxylase proenzyme, mitochondrial (Pisd, D3ZAW2); Choline-phosphate cytidylyltransferase A (Pcyt1a, P19836); Ethanolamine-phosphate cytidylyltransferase (Pcyt2, O88637); Choline kinase alpha (Chka, Q01134); Cholinephosphotransferase 1 (Chpt1, Q66H21)

## Metabolites
Adenosine diphosphate; Adenosine triphosphate; CDP-Choline; CDP-Ethanolamine; Carbon dioxide; Choline; Cytidine monophosphate; Cytidine triphosphate; DG(22:4(7Z,10Z,13Z,16Z)/22:5(4Z,7Z,10Z,13Z,16Z)/0:0); Ethanolamine; Hydrogen Ion; O-Phosphoethanolamine; PC(22:4(7Z,10Z,13Z,16Z)/22:5(4Z,7Z,10Z,13Z,16Z)); PE(22:4(7Z,10Z,13Z,16Z)/22:5(4Z,7Z,10Z,13Z,16Z)); PE-NMe(22:4(7Z,10Z,13Z,16Z)/22:5(4Z,7Z,10Z,13Z,16Z)); PE-NMe2(22:4(7Z,10Z,13Z,16Z)/22:5(4Z,7Z,10Z,13Z,16Z)); PS(22:4(7Z,10Z,13Z,16Z)/22:5(4Z,7Z,10Z,13Z,16Z)); Phosphorylcholine; Pyrophosphate; S-Adenosylhomocysteine; S-Adenosylmethionine

## Reactions
1. PS(22:4(7Z,10Z,13Z,16Z)/22:5(4Z,7Z,10Z,13Z,16Z)) => PE(22:4(7Z,10Z,13Z,16Z)/22:5(4Z,7Z,10Z,13Z,16Z)) + Carbon dioxide; catalysed by Phosphatidylserine decarboxylase proenzyme, mitochondrial (Pisd)
2. Transport: PE(22:4(7Z,10Z,13Z,16Z)/22:5(4Z,7Z,10Z,13Z,16Z)) [Endoplasmic Reticulum Membrane] => PE(22:4(7Z,10Z,13Z,16Z)/22:5(4Z,7Z,10Z,13Z,16Z)) [Mitochondrial membrane]
3. Transport: PE(22:4(7Z,10Z,13Z,16Z)/22:5(4Z,7Z,10Z,13Z,16Z)) [Mitochondrial Inner Membrane] => PE(22:4(7Z,10Z,13Z,16Z)/22:5(4Z,7Z,10Z,13Z,16Z)) [Mitochondrial membrane]
4. PE(22:4(7Z,10Z,13Z,16Z)/22:5(4Z,7Z,10Z,13Z,16Z)) + S-Adenosylmethionine => S-Adenosylhomocysteine + PE-NMe(22:4(7Z,10Z,13Z,16Z)/22:5(4Z,7Z,10Z,13Z,16Z)); catalysed by Phosphatidylethanolamine N-methyltransferase (Pemt)
5. PE-NMe(22:4(7Z,10Z,13Z,16Z)/22:5(4Z,7Z,10Z,13Z,16Z)) + S-Adenosylmethionine => S-Adenosylhomocysteine + PE-NMe2(22:4(7Z,10Z,13Z,16Z)/22:5(4Z,7Z,10Z,13Z,16Z)); catalysed by Phosphatidylethanolamine N-methyltransferase (Pemt); EC 2.1.1.71
6. PE-NMe2(22:4(7Z,10Z,13Z,16Z)/22:5(4Z,7Z,10Z,13Z,16Z)) + S-Adenosylmethionine => S-Adenosylhomocysteine + PC(22:4(7Z,10Z,13Z,16Z)/22:5(4Z,7Z,10Z,13Z,16Z)); catalysed by Phosphatidylethanolamine N-methyltransferase (Pemt); EC 2.1.1.71
7. Transport: PC(22:4(7Z,10Z,13Z,16Z)/22:5(4Z,7Z,10Z,13Z,16Z)) [Endoplasmic Reticulum Membrane] => PC(22:4(7Z,10Z,13Z,16Z)/22:5(4Z,7Z,10Z,13Z,16Z)) [Mitochondrial membrane]
8. Ethanolamine + Adenosine triphosphate => Adenosine diphosphate + Hydrogen Ion + O-Phosphoethanolamine; catalysed by Choline/ethanolamine kinase (Chka); EC 2.7.1.82
9. Cytidine triphosphate + O-Phosphoethanolamine => CDP-Ethanolamine + Pyrophosphate; catalysed by Ethanolamine-phosphate cytidylyltransferase (Pcyt2); EC 2.7.7.14
10. DG(22:4(7Z,10Z,13Z,16Z)/22:5(4Z,7Z,10Z,13Z,16Z)/0:0) + CDP-Ethanolamine => Cytidine monophosphate + PE(22:4(7Z,10Z,13Z,16Z)/22:5(4Z,7Z,10Z,13Z,16Z)); catalysed by Cholinephosphotransferase 1 (Chpt1)
11. Choline + Adenosine triphosphate => Adenosine diphosphate + Phosphorylcholine; catalysed by Choline/ethanolamine kinase (Chka)
12. Cytidine triphosphate + Phosphorylcholine => CDP-Choline + Pyrophosphate; catalysed by Choline-phosphate cytidylyltransferase (Pcyt1a); EC 2.7.7.15
13. DG(22:4(7Z,10Z,13Z,16Z)/22:5(4Z,7Z,10Z,13Z,16Z)/0:0) + CDP-Choline => Cytidine monophosphate + Hydrogen Ion + PC(22:4(7Z,10Z,13Z,16Z)/22:5(4Z,7Z,10Z,13Z,16Z)); catalysed by Cholinephosphotransferase 1 (Chpt1)

## References
PMID 10493918, PMID 15489334, PMID 22673903, PMID 2166941, PMID 8381041